One subsystem of metaCycRxns (SysBioChalmers/RAVEN), a genome-scale metabolic model of an organism or community that the file does not name: 5 reactions.

1. RXN-15296, EC 5.3.1.31
   6-deoxy-6-sulfo-D-glucopyranose → 6-deoxy-6-sulfo-D-fructofuranose
   Evidence: PMID 24463506

2. RXN-15297, EC 2.7.1.184
   ATP + 6-deoxy-6-sulfo-D-fructofuranose → ADP + 6-deoxy-1-O-phosphonato-6-sulfonato-D-fructofuranose + H+
   Evidence: PMID 24463506

3. RXN-15298, EC 4.1.2.57
   6-deoxy-1-O-phosphonato-6-sulfonato-D-fructofuranose → 2-Hydroxy-3-oxopropane-1-sulfonate + Glycerone-phosphate
   Evidence: PMID 24463506

4. 2,3-dihydroxypropane-1-sulfonate:NAD+ 3-oxidoreductase, EC 1.1.1.373
   2-Hydroxy-3-oxopropane-1-sulfonate + NADH + H+ → 2,3-Dihydroxypropane-1-sulfonate + NAD

5. RXN-17701, EC 3.2.1.199
   1-(6-sulfo-alpha-D-quinovosyl)glycerol + H2O → 6-deoxy-6-alpha-D-sulfoglucose + Glycerol

Subsystem: sulfoquinovose degradation I